AGORA 1.03 Bacillus amyloliquefaciens subsp. amyloliquefaciens DC-12: genome-scale metabolic model of Bacillus amyloliquefaciens subsp. amyloliquefaciens DC-12
AGORA reconstructs the metabolism of human gut microbes semi-automatically (Magnusdottir et al. 2017, PMID 27893703).

The model has 1671 reactions, 1358 metabolites and 1022 genes. Metabolites by compartment: cytosol 1177, extracellular space 181.

Subsystems (reactions, genes):
- Transport, extracellular: 207, 179
- Exchange/demand reaction: 193, 104
- Glycerophospholipid metabolism: 182, 42
- Fatty acid synthesis: 172, 50
- Cell wall biosynthesis: 83, 38
- Nucleotide interconversion: 60, 40
- Valine, leucine, and isoleucine metabolism: 44, 33
- Arginine and proline metabolism: 37, 42
- Glycolysis/gluconeogenesis: 35, 46
- Methionine and cysteine metabolism: 28, 25
- Folate metabolism: 26, 20
- Glycine, serine, alanine, and threonine metabolism: 26, 33
- Pentose phosphate pathway: 25, 26
- Pyrimidine synthesis: 24, 16
- Citric acid cycle: 22, 20
- Starch and sucrose metabolism: 22, 8
- Ubiquinone and other terpenoid-quinone biosynthesis: 19, 11
- Peptide metabolism: 18, 4
- NAD metabolism: 18, 16
- Histidine metabolism: 17, 24
- Reactions with no subsystem: 17, 27
- Terpenoid backbone biosynthesis: 17, 10
- Pyruvate metabolism: 16, 24
- Butanoate metabolism: 15, 20
- Propanoate metabolism: 14, 32
- Pyrimidine catabolism: 14, 8
- Glyoxylate and dicarboxylate metabolism: 14, 16
- Pentose and glucuronate interconversions: 13, 19
- Vitamin B12 metabolism: 13, 7
- Aminosugar metabolism: 13, 15
- CoA synthesis: 12, 15
- Purine catabolism: 12, 13
- Purine synthesis: 12, 14
- Alanine and aspartate metabolism: 12, 23
- Vitamin B2 metabolism: 12, 12
- Phenylalanine metabolism: 11, 12
- Fructose and mannose metabolism: 11, 17
- Glutamate metabolism: 10, 16
- Lysine metabolism: 10, 12
- Thiamine metabolism: 10, 18
- Inositol phosphate metabolism: 9, 7
- Tryptophan metabolism: 9, 12
- Urea cycle: 9, 10
- Heme synthesis: 9, 13
- Galactose metabolism: 8, 13
- Fatty acid oxidation: 8, 23
- Vitamin B6 metabolism: 7, 7
- Biotin metabolism: 7, 9
- Tyrosine metabolism: 6, 17
- Plant polysaccharide degradation: 6, 4
- Unassigned: 6, 7
- Glutathione metabolism: 5, 7
- Naphthalene degradation: 5, 4
- Nitrogen metabolism: 5, 10
- beta-Alanine metabolism: 4, 8
- Nucleotide salvage pathway: 4, 4
- Oxidative phosphorylation: 4, 8
- Cholesterol metabolism: 4, 5
- Sulfur metabolism: 4, 10
- Aminobenzoate degradation: 3, 3
- Tetrahydrobiopterin metabolism: 3, 6
- Squalene and cholesterol synthesis: 3, 5
- ROS detoxification: 3, 9
- Polycyclic aromatic hydrocarbon degradation: 2, 1
- Methane metabolism: 2, 3
- Nucleotide sugar metabolism: 2, 2
- tRNA Charging: 2, 2
- Miscellaneous: 2, 6
- Lipopolysaccharide biosynthesis: 2, 3
- Benzoate degradation: 1, 2
- Ascorbate and aldarate metabolism: 1, 1
- Taurine and hypotaurine metabolism: 1, 2
- O-Glycan degradation: 1, 2
- Vitamin A metabolism: 1, 4
- Lipoate metabolism: 1, 2
- Carbon fixation in photosynthetic organisms: 1, 1
- Biosynthesis of siderophore group nonribosomal peptides: 1, 1
- Selenoamino acid metabolism: 1, 1
- Others: 1, 1
- CoA catabolism: 1, 1
- Bile acid synthesis: 1, 4

Biomass reaction biomass186: 0.0079397 10-Formyltetrahydrofolate + 0.0079397 2-Demethylmenaquinone 8 + 0.0079397 5-Methyltetrahydrofolate + 0.0079397 acyl carrier protein + 0.0018061 Peptidoglycan polymer (n subunits) + 0.0079397 Adenosylcobalamin + 0.0018061 Anteisoheptadecanoyllipoteichoic acid (n=24), linked, unsubstituted + 0.0018061 Anteisoheptadecanoyllipoteichoic acid (n=24), linked, N-acetyl-D-glucosamine + 0.0018061 Anteisoheptadecanoyllipoteichoic acid (n=24), linked, D-alanine substituted + 0.0018061 Anteisoheptadecanoyllipoteichoic acid (n=24), linked, glucose substituted + 0.26756 L-alanine + 0.0079397 S-Adenosyl-L-methionine + 0.1934 L-argininium(1+) + 0.14833 L-asparagine + 0.14833 L-aspartate(1-) + 41.2914 ATP + 0.0079397 calcium(2+) + 0.0079397 Chloride + 0.0085871 cardiolipin (tetraoctadecanoyl, n-C18:0) + 0.0085871 cardiolipin (14-methyl-hexadecanoyl, anteiso-C17) + 0.0085871 cardiolipin (15-methyl-hexadecanoyl, iso-C17) + 0.0079397 Coenzyme A + 0.0079397 Co2+ + 0.026124 CTP + 0.0079397 Cu2+ + 0.056954 L-cysteine + 0.014491 dATP + 0.012383 dCTP + 0.012383 dGTP + DNA replication + 0.014491 dTTP + 0.0079397 Flavin adenine dinucleotide oxidized + 0.0079397 Fe2+ + 0.0079397 Fe3+ + 0.26101 L-glutamine + 0.26101 L-glutamate(1-) + 0.40933 Glycine + 0.0018061 glycerol teichoic acid (n=45), linked, unsubstituted + 0.0018061 glycerol teichoic acid (n=45), linked, D-ala substituted + 0.0018061 glycerol teichoic acid (n=45), linked, glucose substituted + 0.0079397 Reduced glutathione + 0.042403 GTP + 41.257 proton + 0.081948 L-histidine + 0.0018061 Isoheptadecanoyllipoteichoic acid (n=24), linked, unsubstituted + 0.0018061 Isoheptadecanoyllipoteichoic acid (n=24), linked, N-acetyl-D-glucosamine + 0.0018061 Isoheptadecanoyllipoteichoic acid (n=24), linked, D-alanine substituted + 0.0018061 Isoheptadecanoyllipoteichoic acid (n=24), linked, glucose substituted + 0.27043 L-isoleucine + 0.0079397 potassium + 0.34746 L-leucine + 0.3237 L-lysinium(1+) + 0.1135 L-methionine + 0.0079397 magnesium + 0.0079397 Mn2+ + 0.0079397 Menaquinone 8 + 0.0079397 Nicotinamide adenine dinucleotide + 0.0079397 Nicotinamide adenine dinucleotide phosphate + 0.0085871 phosphatidylethanolamine (dioctadecanoyl, n-C18:0) + 0.0085871 Phosphatidylethanolamine (14-methyl-hexadecanoyl, anteiso-C17) + 0.0085871 Phosphatidylethanolamine (15-methyl-hexadecanoyl, iso-C17) + 0.0085871 Phosphatidylglycerol (dioctadecanoyl, n-C18:0) + 0.0085871 Phosphatidylglycerol (14-methyl-hexadecanoyl, anteiso-C17) + 0.0085871 Phosphatidylglycerol (15-methyl-hexadecanoyl, iso-C17) + 0.17619 L-phenylalanine + 0.0079397 Protoheme + 0.16103 L-proline + Protein biosynthesis + 0.0079397 Putrescine + 0.0079397 Pyridoxal 5-phosphate + 0.0079397 Ubiquinone-8 + 0.0079397 Riboflavin + RNA transcription + 0.21675 L-serine + 0.0079397 Siroheme + 0.0079397 sulfate + 0.0079397 Spermidine + 0.0018061 Stearoyllipoteichoic acid (n=24), linked, unsubstituted + 0.0018061 Stearoyllipoteichoic acid (n=24), linked, N-acetyl-D-glucosamine + 0.0018061 Stearoyllipoteichoic acid (n=24), linked, D-alanine substituted + 0.0018061 Stearoyllipoteichoic acid (n=24), linked, glucose substituted + 0.0018061 minor teichoic acid (acetylgalactosamine glucose phosphate, n=30) + 0.0079397 5,6,7,8-Tetrahydrofolate + 0.0079397 Thiamine diphosphate + 0.18684 L-threonine + 0.054496 L-tryptophan + 0.11104 L-tyrosine + 0.0018061 Undecaprenyl diphosphate + 0.028225 UTP + 0.30772 L-valine + 0.0079397 Zinc => 0.0072242 Peptidoglycan polymer (n-1 subunits) + 41.257 ADP + 0.0079397 apoprotein + Produced biomass + 0.0079397 Cobinamide + 0.0079397 5,6-Dimethylbenzimidazole + 45.354 Water + 41.2491 hydrogenphosphate + 0.1849 Diphosphate